1-Acyl-sn-glycero-3-phosphoglycerol (N-C16:0) metabolism (SMP0694083)

Organism: Bartonella henselae
Category: Metabolite Pathway / Metabolic
Propagated by homology from SMP0653502

Description:
The metabolism of 1-Acyl-sn-glycero-3-phosphoethanolamine compounds represents a tightly coordinated sequence of biosynthetic and degradative processes that connect lipid metabolism with central carbon pathways such as glycolysis. The pathway typically begins with the formation of glycerol 3-phosphate, generated through the NADPH-dependent reduction of dihydroxyacetone phosphate (DHAP) by glycerol-3-phosphate dehydrogenase, linking the lipid pathway to glycolytic intermediates. This glycerol 3-phosphate then serves as a foundational scaffold for phospholipid biosynthesis. In the first acylation step, glycerol-3-phosphate acyltransferase transfers an acyl group from a corresponding acyl-CoA (such as lauroyl-, myristoyl-, or palmitoyl-CoA) to the sn-1 position, producing a lysophosphatidic acid (LysoPA) species. A second acyl chain, typically unsaturated, is added at the sn-2 position by 1-acylglycerol-3-phosphate O-acyltransferase, forming a fully acylated phosphatidic acid (PA). This PA is then activated by CDP-diglyceride synthetase using cytidine triphosphate (CTP) to yield CDP-diacylglycerol (CDP-DG), a key intermediate in the biosynthesis of phospholipids. Through the action of phosphatidylserine synthase, L-serine is incorporated to form phosphatidylserine (PS), which is subsequently decarboxylated by phosphatidylserine decarboxylase to produce phosphatidylethanolamine (PE). This PE can then undergo N-acylation of its ethanolamine headgroup, catalyzed by phospholipase A1, which transfers an additional acyl group (often saturated) from an acyl-CoA to form 1-Acyl-sn-glycero-3-phosphoethanolamine (N-acyl-PE). At this point, the N-acyl-PE molecule may function as a membrane-associated signaling or structural lipid. However, it can also be routed back into central metabolism. Glycerophosphoryl diester phosphodiesterase hydrolyzes the compound to yield 1-acyl-sn-glycerol 3-phosphate, ethanolamine, and a proton. The liberated ethanolamine is further catabolized by ethanolamine ammonia-lyase, which converts it into acetaldehyde and ammonia. Acetaldehyde is then oxidized by acetaldehyde dehydrogenase in the presence of NAD⁺ and Coenzyme A to form acetyl-CoA, a core metabolic intermediate that feeds directly into the TCA cycle or glycolysis via the acetyl-CoA.